Monoterpenoid biosynthesis in Rickettsia prowazekii str. Madrid E
Subsystem of 272947.5 (emmamglass/PATHGENN), a genome-scale metabolic model of Rickettsia prowazekii str. Madrid E. It holds 3 reactions and 1 gene.
The model file names no subsystems; reactions are grouped by the subsystem or pathway that their identifiers have in BiGG, VMH, KEGG or MetaCyc, so a group may be only a fragment of its pathway.

reaction | equation | compartment | EC | gene rule | PMID
(-)-Limonene,NADPH:oxygen oxidoreductase (6-hydroxylating) | Limonene + NADPH + O2 + H+ => (-)-trans-Carveol + H2O + NADP | cytosol | 1.14.13.48 | ag:AAC25032 | -
Carveol Dehydrogenase | NADP + (-)-trans-Carveol <=> Carvol + NADPH + H+ | cytosol | 1.1.1.243 | ag:AAC25032 | -
(-)-Limonene,NADPH:oxygen oxidoreductase (7-hydroxylating) | NADPH + O2 + H+ + Limonene => Perillyl alcohol + H2O + NADP | cytosol | 1.14.13.49 | ag:AAC25032 | -